One subsystem of AGORA2 Carnobacterium maltaricum LMA28, a genome-scale metabolic model of Carnobacterium maltaricum LMA28, version 2.01: 11 reactions and 10 genes.
Reactions are grouped by the subsystem they have in other AGORA2 strains.

- N6-(1,2-Dicarboxyethyl)-AMP <-> AMP + Fumarate in the cytoplasm. adenylsuccinate lyase (EC 4.3.2.2), encoded by BN424_RS03980.
- (S)-2-[5-Amino-1-(5-phospho-D-ribosyl)imidazole-4-carboxamido]succinate <-> 5-Amino-1-(5-Phospho-D-ribosyl)imidazole-4-carboxamide + Fumarate in the cytoplasm. adenylosuccinate lyase (EC 4.3.2.2), encoded by BN424_RS03980.
- 10-Formyltetrahydrofolate + 5-Amino-1-(5-Phospho-D-ribosyl)imidazole-4-carboxamide <-> 5-Formamido-1-(5-phospho-D-ribosyl)imidazole-4-carboxamide + 5,6,7,8-Tetrahydrofolate in the cytoplasm. Phosphoribosylaminoimidazolecarboxamide Formyltransferase (EC 2.1.2.3), encoded by BN424_RS12560 and BN424_RS12560.
- H2O + IMP <-> 5-Formamido-1-(5-phospho-D-ribosyl)imidazole-4-carboxamide in the cytoplasm. IMP Cyclohydrolase (EC 2.1.2.3, 3.5.4.10), encoded by BN424_RS12560 and BN424_RS12560.
- L-glutamine + H2O + 5-Phospho-alpha-D-ribose 1-diphosphate -> L-glutamate + Diphosphate + 5-Phospho-beta-D-ribosylamine in the cytoplasm. Glutamine Phosphoribosyldiphosphate Amidotransferase (EC 2.4.2.14), encoded by BN424_RS12575.
- ATP + Glycine + 5-Phospho-beta-D-ribosylamine -> ADP + N1-(5-Phospho-D-ribosyl)glycinamide + H+ + phosphate in the cytoplasm. phosphoribosylglycinamide synthetase (EC 6.3.4.13), encoded by BN424_RS12555.
- 10-Formyltetrahydrofolate + N1-(5-Phospho-D-ribosyl)glycinamide -> N2-Formyl-N1-(5-phospho-D-ribosyl)glycinamide + H+ + 5,6,7,8-Tetrahydrofolate in the cytoplasm. phosphoribosylglycinamide formyltransferase, irreversible (EC 2.1.2.2), encoded by BN424_RS12565.
- ATP + N2-Formyl-N1-(5-phospho-D-ribosyl)glycinamide + L-glutamine + H2O -> ADP + 2-(Formamido)-N1-(5-phospho-D-ribosyl)acetamidine + L-glutamate + H+ + phosphate in the cytoplasm. Phosphoribosylformylglycinamidine Synthase (EC 6.3.5.3), encoded by BN424_RS12580 and unknown genes.
- ATP + 2-(Formamido)-N1-(5-phospho-D-ribosyl)acetamidine -> ADP + 5-amino-1-(5-phospho-D-ribosyl)imidazole + 2 H+ + phosphate in the cytoplasm. phosphoribosylaminoimidazole synthase (EC 6.3.3.1), encoded by BN424_RS12570.
- 5-amino-1-(5-phospho-D-ribosyl)imidazole + ATP + Bicarbonate -> 5-amino-1-(5-phospho-D-ribosyl)imidazole-4-carboxylate + ADP + H+ + phosphate in the cytoplasm. Phosphoribosylaminoimidazole carboxylase (EC 4.1.1.21), encoded by BN424_RS03970 and BN424_RS03975.
- 5-amino-1-(5-phospho-D-ribosyl)imidazole-4-carboxylate + L-aspartate + ATP -> (S)-2-[5-Amino-1-(5-phospho-D-ribosyl)imidazole-4-carboxamido]succinate + ADP + H+ + phosphate in the cytoplasm. phosphoribosylaminoimidazolesuccinocarboxamide synthase (EC 6.3.2.6), encoded by BN424_RS12595.

Genes: BN424_RS03980, BN424_RS12560, BN424_RS03970, BN424_RS03975, BN424_RS12565, BN424_RS12575, BN424_RS12555, BN424_RS12570, BN424_RS12595, BN424_RS12580

Subsystem: Purine synthesis